Intracellular demand in an organism or community that the file does not name
Subsystem of iSlop (maureencarey/paradigm), a genome-scale metabolic model of an organism or community that the file does not name. It holds 1 reaction.
The model file names no subsystems; reactions are grouped by the subsystem or pathway that their identifiers have in BiGG, VMH, KEGG or MetaCyc, so a group may be only a fragment of its pathway.

Boundary reactions, cytoplasm, leaves the system: biomass.